One subsystem of Results_151015_negative_control_0.25_iMM904_NADcorrected_1127_FTHFLm (tlawrence3/Tasmanian-Devil), a genome-scale metabolic model of Saccharomyces cerevisiae S288C: 8 reactions and 9 genes.
The model file names no subsystems; reactions are grouped by the subsystem or pathway that their identifiers have in BiGG, VMH, KEGG or MetaCyc, so a group may be only a fragment of its pathway.

1. 2 aceto 2 hydroxybutanoate synthase  mitochondrial, EC 2.2.1.6
   2_Oxobutanoate + H + Pyruvate -> S 2 Aceto 2 hydroxybutanoate + CO2  (mitochondrion)
   Genes: ILV6 and ILV2

2. Ketol acid reductoisomerase  2 Aceto 2 hydroxybutanoate   mitochondrial, EC 1.1.1.86
   S 2 Aceto 2 hydroxybutanoate + H + Nicotinamide adenine dinucleotide phosphate reduced -> R 2 3 Dihydroxy 3 methylpentanoate + NADP+  (mitochondrion)
   Genes: ILV5

3. Dihydroxy acid dehydratase  2 3 dihydroxy 3 methylpentanoate   mitochondrial, EC 4.2.1.9
   R 2 3 Dihydroxy 3 methylpentanoate -> S 3 Methyl 2 oxopentanoate + H2O  (mitochondrion)
   Genes: ILV3

4. Isoleucine transaminase  mitochondrial, EC 2.6.1.42
   2_Oxoglutarate + L_Isoleucine <-> S 3 Methyl 2 oxopentanoate + L_Glutamate  (mitochondrion)
   Genes: BAT1

5. 2-isopropylmalate synthase, EC 2.3.3.13
   3 Methyl 2 oxobutanoate + Acetyl_CoA + H2O -> 3 Carboxy 3 hydroxy 4 methylpentanoate + Coenzyme_A + H  (cytosol)
   Genes: LEU9 or LEU4

6. L-threonine deaminase, EC 4.3.1.19
   L_Threonine -> 2_Oxobutanoate + Ammonium  (cytosol)
   Genes: CHA1 or SRY1

7. Valine transaminase  mitochondiral, EC 2.6.1.42, 2.6.1.6
   2_Oxoglutarate + L_Valine -> 3 Methyl 2 oxobutanoate + L_Glutamate  (mitochondrion)
   Genes: BAT1

8. 2 isopropylmalate synthase  mitochondrial, EC 2.3.3.13
   3 Methyl 2 oxobutanoate + Acetyl_CoA + H2O -> 3 Carboxy 3 hydroxy 4 methylpentanoate + Coenzyme_A + H  (mitochondrion)
   Genes: LEU4

Genes: ILV6, ILV2, ILV3, BAT1, LEU9, LEU4, ILV5, CHA1, SRY1

Subsystem: Valine, leucine, and isoleucine metabolism